One subsystem of MGYG000316505.gff (ParkinsonLab/ChickenGIT_modeling), a genome-scale metabolic model of an organism or community that the file does not name: 3 reactions and 1 gene.

1. Deoxyguanosine:orthophosphate ribosyltransferase, EC 2.4.2.2, 2.4.2.4
   Phosphate + Deoxyguanosine <-> deoxyribose-1-phosphate + Guanine  (cytosol)
   Genes: MGYG000316505_22_8935_10233

2. deoxyuridine:orthophosphate 2-deoxy-D-ribosyltransferase, EC 2.4.2.2, 2.4.2.4
   Phosphate + Deoxyuridine <-> Uracil + deoxyribose-1-phosphate  (cytosol)
   Genes: MGYG000316505_22_8935_10233

3. Deoxyinosine:orthophosphate ribosyltransferase, EC 2.4.2.2, 2.4.2.4
   Phosphate + Deoxyinosine <-> deoxyribose-1-phosphate + HYXN  (cytosol)
   Genes: MGYG000316505_22_8935_10233

Subsystem: salinosporamide A biosynthesis